Pathway: Carbon metabolism - Aequoribacter fuscus
KEGG pathway afus01200
Organism: Aequoribacter fuscus (Prokaryotes > Bacteria > other Gammaproteobacteria > Aequoribacter)
Genes are placed on KEGG's reference pathway by orthology. The organism may not use every step.
Class: Pathway map

Carbon metabolism is the most basic aspect of life. This map presents an overall view of central carbon metabolism, where the number of carbons is shown for each compound denoted by a circle, excluding a cofactor (CoA, CoM, THF, or THMPT) that is replaced by an asterisk. The map contains carbon utilization pathways of glycolysis (map00010), pentose phosphate pathway (map00030), and citrate cycle (map00020), and six known carbon fixation pathways (map00710 and map00720) as well as some pathways of methane metabolism (map00680). The six carbon fixation pathways are: (1) reductive pentose phosphate cycle (Calvin cycle) in plants and cyanobacteria that perform oxygenic photosynthesis, (2) reductive citrate cycle in photosynthetic green sulfur bacteria and some chemolithoautotrophs, (3) 3-hydroxypropionate bi-cycle in photosynthetic green nonsulfur bacteria, two variants of 4-hydroxybutyrate pathways in Crenarchaeota called (4) hydroxypropionate-hydroxybutyrate cycle and (5) dicarboxylate-hydroxybutyrate cycle, and (6) reductive acetyl-CoA pathway in methanogenic bacteria.

[Glycolysis (Embden-Meyerhof pathway), glucose => pyruvate (module M00001, complete in this genome)]
Step 1: alpha-D-Glucose => alpha-D-Glucose 6-phosphate. ATP + alpha-D-Glucose <=> ADP + alpha-D-Glucose 6-phosphate (R01786, EC 2.7.1.2). Catalysed by glucokinase: glk (EYZ66_09070).
Step 2: alpha-D-Glucose 6-phosphate <=> D-Fructose 6-phosphate (R13199, EC 5.3.1.9). Catalysed by glucose-6-phosphate isomerase: EYZ66_08170.
Step 3: D-Fructose 6-phosphate => D-Fructose 1,6-bisphosphate. ATP + D-Fructose 6-phosphate <=> ADP + D-Fructose 1,6-bisphosphate (R00756, EC 2.7.1.11). Catalysed by ATP-dependent phosphofructokinase / diphosphate-dependent phosphofructokinase: EYZ66_03060.
Step 4: D-Fructose 1,6-bisphosphate <=> Glycerone phosphate + D-Glyceraldehyde 3-phosphate (R01068, EC 4.1.2.13). Catalysed by fructose-bisphosphate aldolase, class II: EYZ66_13420.
Step 5: Glycerone phosphate <=> D-Glyceraldehyde 3-phosphate. D-Glyceraldehyde 3-phosphate <=> Glycerone phosphate (R01015, EC 5.3.1.1). Catalysed by triosephosphate isomerase (TIM): EYZ66_02900.
Step 6: D-Glyceraldehyde 3-phosphate <=> 3-Phospho-D-glyceroyl phosphate. D-Glyceraldehyde 3-phosphate + Orthophosphate + NAD+ <=> 3-Phospho-D-glyceroyl phosphate + NADH + H+ (R01061, EC 1.2.1.12). Catalysed by glyceraldehyde 3-phosphate dehydrogenase (phosphorylating): EYZ66_06055, gap (EYZ66_09095).
Step 7: 3-Phospho-D-glyceroyl phosphate <=> 3-Phospho-D-glycerate. ATP + 3-Phospho-D-glycerate <=> ADP + 3-Phospho-D-glyceroyl phosphate (R01512, EC 2.7.2.3). Catalysed by phosphoglycerate kinase: EYZ66_13425.
Step 8: 3-Phospho-D-glycerate <=> 2-Phospho-D-glycerate. 2-Phospho-D-glycerate <=> 3-Phospho-D-glycerate (R01518, EC 5.4.2.12). Catalysed by 2,3-bisphosphoglycerate-independent phosphoglycerate mutase: EYZ66_12405.
Step 9: 2-Phospho-D-glycerate <=> Phosphoenolpyruvate. 2-Phospho-D-glycerate <=> Phosphoenolpyruvate + H2O (R00658, EC 4.2.1.11). Catalysed by enolase 1/2/3: EYZ66_09835.
Step 10: Phosphoenolpyruvate => Pyruvate. ATP + Pyruvate <=> ADP + Phosphoenolpyruvate (R00200, EC 2.7.1.40). Catalysed by pyruvate kinase: pyk (EYZ66_12215).

[Citrate cycle (TCA cycle, Krebs cycle) (module M00009, complete in this genome)]
Step 1: Acetyl-CoA + Oxaloacetate <=> Citrate. Citrate + CoA <=> Acetyl-CoA + H2O + Oxaloacetate (R00351, EC 2.3.3.1, 2.3.3.5). Catalysed by citrate synthase: gltA (EYZ66_07320), EYZ66_13890.
Step 2: Citrate => Isocitrate. Citrate <=> cis-Aconitate + H2O (R01325, EC 4.2.1.3). Catalysed by aconitate hydratase 2 / 2-methylisocitrate dehydratase: acnB (EYZ66_05740). Then: Isocitrate <=> cis-Aconitate + H2O (R01900, EC 4.2.1.3). Catalysed by aconitate hydratase 2 / 2-methylisocitrate dehydratase: acnB. Alternatively: Citrate <=> Isocitrate (R01324, EC 4.2.1.3). Catalysed by aconitate hydratase 2 / 2-methylisocitrate dehydratase: acnB.
Step 3: Isocitrate => 2-Oxoglutarate. Isocitrate + NADP+ <=> Oxalosuccinate + NADPH + H+ (R01899, EC 1.1.1.42). Catalysed by isocitrate dehydrogenase: EYZ66_06980. Then: Oxalosuccinate <=> 2-Oxoglutarate + CO2 (R00268, EC 1.1.1.42). Catalysed by isocitrate dehydrogenase: EYZ66_06980. Alternatively: Isocitrate + NADP+ <=> 2-Oxoglutarate + CO2 + NADPH + H+ (R00267, EC 1.1.1.42). Catalysed by isocitrate dehydrogenase: EYZ66_06980.
Step 4: 2-Oxoglutarate + Enzyme N6-(lipoyl)lysine => [Dihydrolipoyllysine-residue succinyltransferase] S-succinyldihydrolipoyllysine. 2-Oxoglutarate + Thiamin diphosphate <=> 3-Carboxy-1-hydroxypropyl-ThPP + CO2 (R00621, EC 1.2.4.2). Catalysed by 2-oxoglutarate dehydrogenase E1 component: EYZ66_07295. Then: 3-Carboxy-1-hydroxypropyl-ThPP + Enzyme N6-(lipoyl)lysine <=> [Dihydrolipoyllysine-residue succinyltransferase] S-succinyldihydrolipoyllysine + Thiamin diphosphate (R03316, EC 1.2.4.2). Catalysed by 2-oxoglutarate dehydrogenase E1 component: EYZ66_07295. Alternatively: 2-Oxoglutarate + Enzyme N6-(lipoyl)lysine <=> [Dihydrolipoyllysine-residue succinyltransferase] S-succinyldihydrolipoyllysine + CO2 (R01700, EC 1.2.4.2). Catalysed by 2-oxoglutarate dehydrogenase E1 component: EYZ66_07295.
Step 5: [Dihydrolipoyllysine-residue succinyltransferase] S-succinyldihydrolipoyllysine => Succinyl-CoA + Enzyme N6-(dihydrolipoyl)lysine. Succinyl-CoA + Enzyme N6-(dihydrolipoyl)lysine <=> CoA + [Dihydrolipoyllysine-residue succinyltransferase] S-succinyldihydrolipoyllysine (R02570, EC 2.3.1.61). Catalysed by 2-oxoglutarate dehydrogenase E2 component (dihydrolipoamide succinyltransferase): odhB (EYZ66_07290).
Step 6: Enzyme N6-(dihydrolipoyl)lysine => Enzyme N6-(lipoyl)lysine. Enzyme N6-(dihydrolipoyl)lysine + NAD+ <=> Enzyme N6-(lipoyl)lysine + NADH + H+ (R07618, EC 1.8.1.4). Catalysed by dihydrolipoyl dehydrogenase: lpdA (EYZ66_07285).
  Alternative to steps 4-5: 2-Oxoglutarate <=> Succinyl-CoA. 2 Reduced ferredoxin + Succinyl-CoA + CO2 + 2 H+ <=> 2 Oxidized ferredoxin + 2-Oxoglutarate + CoA (R01197, EC 1.2.7.11, 1.2.7.3). Catalysed by 2-oxoglutarate/2-oxoacid ferredoxin oxidoreductase subunit alpha: EYZ66_05560; 2-oxoglutarate/2-oxoacid ferredoxin oxidoreductase subunit beta: EYZ66_05565.
Step 7: Succinyl-CoA <=> Succinate. ATP + Succinate + CoA <=> ADP + Orthophosphate + Succinyl-CoA (R00405, EC 6.2.1.5). Catalysed by succinyl-CoA synthetase alpha subunit: sucD (EYZ66_07275); succinyl-CoA synthetase beta subunit: EYZ66_07280.
Step 8: Succinate <=> Fumarate. Quinone + Succinate <=> Hydroquinone + Fumarate (R02164, EC 1.3.5.1). Catalysed by succinate dehydrogenase flavoprotein subunit: EYZ66_07305; succinate dehydrogenase iron-sulfur subunit: EYZ66_07300; succinate dehydrogenase cytochrome b subunit: sdhC (EYZ66_07315); succinate dehydrogenase membrane anchor subunit: sdhD (EYZ66_07310).
Step 9: Fumarate <=> (S)-Malate. (S)-Malate <=> Fumarate + H2O (R01082, EC 4.2.1.2). Catalysed by fumarate hydratase, class I: EYZ66_04635.
Step 10: (S)-Malate <=> Oxaloacetate. (S)-Malate + NAD+ <=> Oxaloacetate + NADH + H+ (R00342, EC 1.1.1.37). Catalysed by malate dehydrogenase: EYZ66_07440.

[Pentose phosphate pathway, non-oxidative phase, fructose-6P => ribose-5P (module M00007, complete in this genome)]
Step 1: D-Fructose 6-phosphate + D-Glyceraldehyde 3-phosphate <=> D-Erythrose 4-phosphate + D-Xylulose 5-phosphate (R01067, EC 2.2.1.1). Catalysed by transketolase: EYZ66_08470, EYZ66_08475, tkt (EYZ66_13435).
Step 2: D-Erythrose 4-phosphate + D-Fructose 6-phosphate <=> Sedoheptulose 7-phosphate + D-Glyceraldehyde 3-phosphate. Sedoheptulose 7-phosphate + D-Glyceraldehyde 3-phosphate <=> D-Erythrose 4-phosphate + D-Fructose 6-phosphate (R08575, EC 2.2.1.2). Catalysed by transaldolase: tal (EYZ66_09600).
Step 3: Sedoheptulose 7-phosphate + D-Glyceraldehyde 3-phosphate <=> D-Ribose 5-phosphate + D-Xylulose 5-phosphate (R01641, EC 2.2.1.1). Catalysed by transketolase: EYZ66_08470, EYZ66_08475, tkt.
Step 4: D-Xylulose 5-phosphate <=> D-Ribulose 5-phosphate. D-Ribulose 5-phosphate <=> D-Xylulose 5-phosphate (R01529, EC 5.1.3.1). Catalysed by ribulose-phosphate 3-epimerase: EYZ66_00615.
Step 5: D-Ribulose 5-phosphate <=> D-Ribose 5-phosphate. D-Ribose 5-phosphate <=> D-Ribulose 5-phosphate (R01056, EC 5.3.1.6). Catalysed by ribose 5-phosphate isomerase A: rpiA (EYZ66_12345).

[Glyoxylate cycle (module M00012, complete in this genome)]
Step 1: Acetyl-CoA + Oxaloacetate <=> Citrate. Reaction R00351 (gltA, EYZ66_13890), as in step 1 of module M00009.
Step 2: Citrate => cis-Aconitate. Reaction R01325 (acnB), as in step 2 of module M00009.
Step 3: cis-Aconitate => Isocitrate. Reaction R01900 (acnB), as in step 2 of module M00009.
Step 4: Isocitrate => Glyoxylate. Isocitrate <=> Succinate + Glyoxylate (R00479, EC 4.1.3.1). Catalysed by isocitrate/methylisocitrate lyase: EYZ66_08065.
Step 5: Acetyl-CoA + Glyoxylate <=> (S)-Malate. (S)-Malate + CoA <=> Acetyl-CoA + H2O + Glyoxylate (R00472, EC 2.3.3.9). Catalysed by malate synthase: EYZ66_10625.
Step 6: (S)-Malate <=> Oxaloacetate. Reaction R00342 (EYZ66_07440), as in step 10 of module M00009.

[Entner-Doudoroff pathway, glucose-6P => glyceraldehyde-3P + pyruvate (module M00008, complete in this genome)]
Step 1: beta-D-Glucose 6-phosphate => D-Glucono-1,5-lactone 6-phosphate. beta-D-Glucose 6-phosphate + NADP+ <=> D-Glucono-1,5-lactone 6-phosphate + NADPH + H+ (R02736, EC 1.1.1.363, 1.1.1.49). Catalysed by glucose-6-phosphate 1-dehydrogenase: zwf (EYZ66_09080).
Step 2: D-Glucono-1,5-lactone 6-phosphate => 6-Phospho-D-gluconate. D-Glucono-1,5-lactone 6-phosphate + H2O <=> 6-Phospho-D-gluconate (R02035, EC 3.1.1.31). Catalysed by 6-phosphogluconolactonase: pgl (EYZ66_09085).
Step 3: 6-Phospho-D-gluconate => 2-Dehydro-3-deoxy-6-phospho-D-gluconate. 6-Phospho-D-gluconate <=> 2-Dehydro-3-deoxy-6-phospho-D-gluconate + H2O (R02036, EC 4.2.1.12). Catalysed by phosphogluconate dehydratase: EYZ66_09065.
Step 4: 2-Dehydro-3-deoxy-6-phospho-D-gluconate <=> D-Glyceraldehyde 3-phosphate + Pyruvate (R05605, EC 4.1.2.14). Catalysed by 2-dehydro-3-deoxyphosphogluconate aldolase / (4S)-4-hydroxy-2-oxoglutarate aldolase: EYZ66_09075.

[Glycine cleavage system (module M00621, complete in this genome)]
Step 1: Glycine + Lipoylprotein <=> [Protein]-S8-aminomethyldihydrolipoyllysine + CO2 (R03425, EC 1.4.4.2). Catalysed by glycine cleavage system P protein (glycine dehydrogenase): gcvP (EYZ66_09450).
Step 2: [Protein]-S8-aminomethyldihydrolipoyllysine + Tetrahydrofolate <=> Dihydrolipoylprotein + 5,10-Methylenetetrahydrofolate + Ammonia (R04125, EC 2.1.2.10). Catalysed by glycine cleavage system T protein (aminomethyltransferase): gcvT (EYZ66_00425).
Step 3: Dihydrolipoylprotein => Lipoylprotein. Dihydrolipoylprotein + NAD+ <=> Lipoylprotein + NADH + H+ (R03815, EC 1.8.1.4). Catalysed by dihydrolipoyl dehydrogenase: lpdA.
Step 4: From the substrate of step 2: Glycine + Tetrahydrofolate => Ammonia + 5,10-Methylenetetrahydrofolate. Glycine + Tetrahydrofolate + NAD+ <=> 5,10-Methylenetetrahydrofolate + Ammonia + CO2 + NADH + H+ (R01221, EC 1.4.1.27). Catalysed by glycine cleavage system P protein (glycine dehydrogenase): gcvP; dihydrolipoyl dehydrogenase: lpdA; glycine cleavage system T protein (aminomethyltransferase): gcvT; glycine cleavage system H protein: gcvH (EYZ66_12295).

[Serine biosynthesis, glycerate-3P => serine (module M00020, complete in this genome)]
Step 1: 3-Phospho-D-glycerate => 3-Phosphonooxypyruvate. 3-Phospho-D-glycerate + NAD+ <=> 3-Phosphonooxypyruvate + NADH + H+ (R01513, EC 1.1.1.95). Catalysed by D-3-phosphoglycerate dehydrogenase / 2-oxoglutarate reductase: EYZ66_06755.
Step 2: 3-Phosphonooxypyruvate => O-Phospho-L-serine. O-Phospho-L-serine + 2-Oxoglutarate <=> 3-Phosphonooxypyruvate + L-Glutamate (R04173, EC 2.6.1.52). Catalysed by phosphoserine aminotransferase: serC (EYZ66_10330).
Step 3: O-Phospho-L-serine => L-Serine. O-Phospho-L-serine + H2O <=> L-Serine + Orthophosphate (R00582, EC 3.1.3.3). Catalysed by phosphoserine phosphatase: serB (EYZ66_13395); phosphoserine / homoserine phosphotransferase: thrH (EYZ66_07050).

[Reductive pentose phosphate cycle (Calvin cycle) (module M00165, partly present)]
Step 1: CO2 + D-Ribulose 1,5-bisphosphate => 3-Phospho-D-glycerate. Reaction R00024. No gene is listed for this step.
Step 2: 3-Phospho-D-glycerate <=> 3-Phospho-D-glyceroyl phosphate. Reaction R01512 (EYZ66_13425), as in step 7 of module M00001.
Step 3: 3-Phospho-D-glyceroyl phosphate <=> D-Glyceraldehyde 3-phosphate. Reaction R01061 (EYZ66_06055, gap), as in step 6 of module M00001.
Step 4: D-Glyceraldehyde 3-phosphate <=> Glycerone phosphate. Reaction R01015 (EYZ66_02900), as in step 5 of module M00001.
Step 5: D-Glyceraldehyde 3-phosphate + Glycerone phosphate <=> D-Fructose 1,6-bisphosphate. Reaction R01068 (EYZ66_13420), as in step 4 of module M00001.
Step 6: D-Fructose 1,6-bisphosphate => D-Fructose 6-phosphate. D-Fructose 1,6-bisphosphate + H2O <=> D-Fructose 6-phosphate + Orthophosphate (R00762, EC 3.1.3.11). Catalysed by fructose-1,6-bisphosphatase I: EYZ66_06430.
Step 7: D-Fructose 6-phosphate + D-Glyceraldehyde 3-phosphate <=> D-Erythrose 4-phosphate + D-Xylulose 5-phosphate. Reaction R01067 (EYZ66_08470, EYZ66_08475, tkt), as in step 1 of module M00007.
Step 8: D-Erythrose 4-phosphate + Glycerone phosphate => Sedoheptulose 1,7-bisphosphate. Sedoheptulose 1,7-bisphosphate <=> Glycerone phosphate + D-Erythrose 4-phosphate (R01829, EC 4.1.2.13). Catalysed by fructose-bisphosphate aldolase, class II: EYZ66_13420.
Step 9: From the product of step 7: D-Erythrose 4-phosphate + D-Fructose 6-phosphate <=> Sedoheptulose 7-phosphate + D-Glyceraldehyde 3-phosphate. Reaction R08575 (tal), as in step 2 of module M00007.
Step 10: From the product of step 8: Sedoheptulose 1,7-bisphosphate => Sedoheptulose 7-phosphate. Reaction R01845. No gene is listed for this step.
Step 11: Sedoheptulose 7-phosphate + D-Glyceraldehyde 3-phosphate <=> D-Ribose 5-phosphate + D-Xylulose 5-phosphate. Reaction R01641 (EYZ66_08470, EYZ66_08475, tkt), as in step 3 of module M00007.
Step 12: D-Ribose 5-phosphate <=> D-Ribulose 5-phosphate. Reaction R01056 (rpiA), as in step 5 of module M00007.
Step 13: From the product of step 11: D-Xylulose 5-phosphate <=> D-Ribulose 5-phosphate. Reaction R01529 (EYZ66_00615), as in step 4 of module M00007.
Step 14: D-Ribulose 5-phosphate => D-Ribulose 1,5-bisphosphate. Reaction R01523. No gene is listed for this step.

[Reductive citrate cycle (Arnon-Buchanan cycle) (module M00173, partly present)]
Step 1: Acetyl-CoA <=> Pyruvate. 2 Reduced ferredoxin + Acetyl-CoA + CO2 + 2 H+ <=> 2 Oxidized ferredoxin + Pyruvate + CoA (R01196, EC 1.2.7.11). Catalysed by 2-oxoglutarate/2-oxoacid ferredoxin oxidoreductase subunit alpha: EYZ66_05560; 2-oxoglutarate/2-oxoacid ferredoxin oxidoreductase subunit beta: EYZ66_05565.
Step 2: Pyruvate => Phosphoenolpyruvate. Reaction R00199 or R00206. No gene is listed for this step.
Step 3: Phosphoenolpyruvate => Oxaloacetate. Orthophosphate + Oxaloacetate <=> H2O + Phosphoenolpyruvate + CO2 (R00345, EC 4.1.1.31). Catalysed by phosphoenolpyruvate carboxylase: EYZ66_09105.
Step 4: Oxaloacetate <=> (S)-Malate. Reaction R00342 (EYZ66_07440), as in step 10 of module M00009.
Step 5: (S)-Malate <=> Fumarate. Reaction R01082 (EYZ66_04635), as in step 9 of module M00009.
Step 6: Fumarate <=> Succinate. Reaction R02164 (EYZ66_07305, EYZ66_07300, sdhC, sdhD), as in step 8 of module M00009.
Step 7: Succinate <=> Succinyl-CoA. Reaction R00405 (sucD, EYZ66_07280), as in step 7 of module M00009.
Step 8: Succinyl-CoA <=> 2-Oxoglutarate. Reaction R01197 (EYZ66_05560, EYZ66_05565), as in the alternative to steps 4-5 of module M00009.
Step 9: 2-Oxoglutarate <=> Isocitrate. Reaction R00267 (EYZ66_06980), as in step 3 of module M00009.
Step 10: Isocitrate => cis-Aconitate. Reaction R01900 (acnB), as in step 2 of module M00009.
Step 11: cis-Aconitate => Citrate. Reaction R01325 (acnB), as in step 2 of module M00009.
Step 12: Citrate => (3S)-Citryl-CoA. Reaction R01322. No gene is listed for this step.
Step 13: (3S)-Citryl-CoA => Oxaloacetate + Acetyl-CoA. Reaction R00354. No gene is listed for this step.

[Formaldehyde assimilation, serine pathway (module M00346, partly present)]
Step 1: Glycine => L-Serine. 5,10-Methylenetetrahydrofolate + Glycine + H2O <=> Tetrahydrofolate + L-Serine (R00945, EC 2.1.2.1). Catalysed by glycine hydroxymethyltransferase: EYZ66_01290, EYZ66_11355.
Step 2: L-Serine => Hydroxypyruvate. L-Serine + Glyoxylate <=> Hydroxypyruvate + Glycine (R00588, EC 2.6.1.45). Catalysed by alanine-glyoxylate transaminase / serine-glyoxylate transaminase / serine-pyruvate transaminase: EYZ66_05635.
Step 3: Hydroxypyruvate => D-Glycerate. Reaction R01388. No gene is listed for this step.
Step 4: D-Glycerate => 2-Phospho-D-glycerate. D-Glycerate + ATP <=> 2-Phospho-D-glycerate + ADP (R08572, EC 2.7.1.165). Catalysed by glycerate 2-kinase: EYZ66_01295.
Step 5: 2-Phospho-D-glycerate <=> Phosphoenolpyruvate. Reaction R00658 (EYZ66_09835), as in step 9 of module M00001.
Step 6: Phosphoenolpyruvate => Oxaloacetate. Reaction R00345 (EYZ66_09105), as in step 3 of module M00173.
Step 7: Oxaloacetate <=> (S)-Malate. Reaction R00342 (EYZ66_07440), as in step 10 of module M00009.
Step 8: (S)-Malate => L-Malyl-CoA. Reaction R01256. No gene is listed for this step.
Step 9: L-Malyl-CoA <=> Glyoxylate. Reaction R00473. No gene is listed for this step.
Step 10: Glyoxylate => Glycine. Reaction R00588 (EYZ66_05635), as in step 2 of module M00346.

[Photorespiration (module M00532, partly present)]
Step 1: D-Ribulose 1,5-bisphosphate => 2-Phosphoglycolate + 3-Phospho-D-glycerate. Reaction R03140. No gene is listed for this step.
Step 2: 2-Phosphoglycolate => Glycolate. Reaction R01334. No gene is listed for this step.
Step 3: Glycolate + Oxygen => Glyoxylate + Hydrogen peroxide. Reaction R00475. No gene is listed for this step.
Step 4: Hydrogen peroxide => Oxygen. Reaction R00009. No gene is listed for this step.
Step 5: From the product of step 3: Glyoxylate + L-Glutamate => 2-Oxoglutarate + Glycine. Glycine + 2-Oxoglutarate <=> Glyoxylate + L-Glutamate (R00372, EC 2.6.1.44). Catalysed by alanine-glyoxylate transaminase / serine-glyoxylate transaminase / serine-pyruvate transaminase: EYZ66_05635.
  Alternative to step 5: Glyoxylate => Glycine. L-Alanine + Glyoxylate <=> Pyruvate + Glycine (R00369, EC 2.6.1.44). Catalysed by alanine-glyoxylate transaminase / serine-glyoxylate transaminase / serine-pyruvate transaminase: EYZ66_05635.
Step 6: Glycine => L-Serine. Reaction R00945 (EYZ66_01290, EYZ66_11355), as in step 1 of module M00346.
Step 7: L-Serine + Glyoxylate => Hydroxypyruvate + Glycine. Reaction R00588 (EYZ66_05635), as in step 2 of module M00346.
Step 8: Hydroxypyruvate => D-Glycerate. Reaction R01388 or R01392. No gene is listed for this step.
Step 9: D-Glycerate => 3-Phospho-D-glycerate. ATP + D-Glycerate <=> ADP + 3-Phospho-D-glycerate (R01514, EC 2.7.1.31). Catalysed by D-glycerate 3-kinase: EYZ66_04540.
Step 10: From the product of step 7: Glycine => Ammonia. Reaction R01221 (gcvP, lpdA, gcvT, gcvH), as in step 4 of module M00621.

[Propanoyl-CoA metabolism, propanoyl-CoA => succinyl-CoA (module M00741, partly present)]
Step 1: Propanoyl-CoA => (S)-Methylmalonyl-CoA. Reaction R01859. No gene is listed for this step.
Step 2: (S)-Methylmalonyl-CoA => (R)-Methylmalonyl-CoA. (R)-Methylmalonyl-CoA <=> (S)-Methylmalonyl-CoA (R02765, EC 5.1.99.1). Catalysed by methylmalonyl-CoA/ethylmalonyl-CoA epimerase: mce (EYZ66_07030).
Step 3: (R)-Methylmalonyl-CoA <=> Succinyl-CoA (R00833, EC 5.4.99.2). Catalysed by methylmalonyl-CoA mutase: EYZ66_07025.

[Further reactions]
  Acetyl-CoA => Malonyl-CoA. ATP + Acetyl-CoA + HCO3- <=> ADP + Orthophosphate + Malonyl-CoA (R00742, EC 6.4.1.2). Catalysed by acetyl-CoA carboxylase, biotin carboxylase subunit: accC (EYZ66_00680); acetyl-CoA carboxylase carboxyl transferase subunit alpha: EYZ66_09855; acetyl-CoA carboxylase carboxyl transferase subunit beta: EYZ66_05695; acetyl-CoA carboxylase biotin carboxyl carrier protein: EYZ66_00685.
  3-Hydroxypropionyl-CoA => Propenoyl-CoA. 3-Hydroxypropionyl-CoA <=> Propenoyl-CoA + H2O (R03045, EC 4.2.1.17). Catalysed by 3-hydroxyacyl-CoA dehydrogenase / enoyl-CoA hydratase / 3-hydroxybutyryl-CoA epimerase: EYZ66_09920.
  4-Hydroxybutyryl-CoA <=> Crotonoyl-CoA. 4-Hydroxybutyryl-CoA <=> Crotonoyl-CoA + H2O (R10782, EC 4.2.1.120). Catalysed by 4-hydroxybutyryl-CoA dehydratase / vinylacetyl-CoA-Delta-isomerase: EYZ66_08275.
  Crotonoyl-CoA <=> (S)-3-Hydroxybutanoyl-CoA. (S)-3-Hydroxybutanoyl-CoA <=> Crotonoyl-CoA + H2O (R03026, EC 4.2.1.150, 4.2.1.17). Catalysed by short-chain-enoyl-CoA hydratase: EYZ66_06215; 3-hydroxyacyl-CoA dehydrogenase / enoyl-CoA hydratase / 3-hydroxybutyryl-CoA epimerase: EYZ66_09920.
  (S)-3-Hydroxybutanoyl-CoA <=> Acetoacetyl-CoA. (S)-3-Hydroxybutanoyl-CoA + NAD+ <=> Acetoacetyl-CoA + NADH + H+ (R01975, EC 1.1.1.35). Catalysed by 3-hydroxyacyl-CoA dehydrogenase / enoyl-CoA hydratase / 3-hydroxybutyryl-CoA epimerase: EYZ66_09920.
  Acetoacetyl-CoA <=> Acetyl-CoA. 2 Acetyl-CoA <=> CoA + Acetoacetyl-CoA (R00238, EC 2.3.1.9). Catalysed by acetyl-CoA C-acetyltransferase: EYZ66_02830, EYZ66_03945, EYZ66_03950, EYZ66_05200, EYZ66_06465, EYZ66_09120, EYZ66_09140, EYZ66_09925, EYZ66_12915.
  (R)-3-Hydroxybutanoyl-CoA <=> Crotonoyl-CoA. (R)-3-Hydroxybutanoyl-CoA <=> Crotonoyl-CoA + H2O (R03027, EC 4.2.1.55). Catalysed by 3-hydroxybutyryl-CoA dehydratase: EYZ66_09630.
  (2S)-Ethylmalonyl-CoA <=> (2R)-Ethylmalonyl-CoA (R09979, EC 5.1.99.1). Catalysed by methylmalonyl-CoA/ethylmalonyl-CoA epimerase: mce.
  beta-D-Glucose 6-phosphate => D-Glucono-1,5-lactone 6-phosphate. beta-D-Glucose 6-phosphate + NAD+ <=> D-Glucono-1,5-lactone 6-phosphate + NADH + H+ (R10907, EC 1.1.1.363). Catalysed by glucose-6-phosphate 1-dehydrogenase: zwf.
  Acetyl phosphate <=> Acetyl-CoA. Acetyl-CoA + Orthophosphate <=> CoA + Acetyl phosphate (R00230, EC 2.3.1.8). Catalysed by phosphate acetyltransferase: EYZ66_13895.
  Acetate => Acetyl-CoA. ATP + Acetate + CoA <=> AMP + Diphosphate + Acetyl-CoA (R00235, EC 6.2.1.1). Catalysed by acetyl-CoA synthetase: acs (EYZ66_01335), acs (EYZ66_01400), acs (EYZ66_03000).
  10-Formyltetrahydrofolate => 5,10-Methenyltetrahydrofolate. 5,10-Methenyltetrahydrofolate + H2O <=> 10-Formyltetrahydrofolate + H+ (R01655, EC 3.5.4.9). Catalysed by methylenetetrahydrofolate dehydrogenase (NADP+) / methenyltetrahydrofolate cyclohydrolase: folD (EYZ66_05775).
  5,10-Methenyltetrahydrofolate => 5,10-Methylenetetrahydrofolate. 5,10-Methylenetetrahydrofolate + NADP+ <=> 5,10-Methenyltetrahydrofolate + NADPH (R01220, EC 1.5.1.5). Catalysed by methylenetetrahydrofolate dehydrogenase (NADP+) / methenyltetrahydrofolate cyclohydrolase: folD.
  5,10-Methylenetetrahydrofolate => 5-Methyltetrahydrofolate. 5-Methyltetrahydrofolate + NAD+ <=> 5,10-Methylenetetrahydrofolate + NADH + H+ (R07168, EC 1.5.1.54). Catalysed by methylenetetrahydrofolate reductase (NADH): metF (EYZ66_13455).
  3-Oxopropanoate => Acetyl-CoA. 3-Oxopropanoate + CoA + NAD+ <=> Acetyl-CoA + CO2 + NADH + H+ (R00705, EC 1.2.1.18, 1.2.1.27). Catalysed by malonate-semialdehyde dehydrogenase (acetylating) / methylmalonate-semialdehyde dehydrogenase: EYZ66_01485.
  3-Oxopropanoate => Acetyl-CoA. 3-Oxopropanoate + CoA + NADP+ <=> Acetyl-CoA + CO2 + NADPH + H+ (R00706, EC 1.2.1.18). Catalysed by malonate-semialdehyde dehydrogenase (acetylating) / methylmalonate-semialdehyde dehydrogenase: EYZ66_01485.
  2-Dehydro-3-deoxy-D-gluconate => 2-Dehydro-3-deoxy-6-phospho-D-gluconate. ATP + 2-Dehydro-3-deoxy-D-gluconate <=> ADP + 2-Dehydro-3-deoxy-6-phospho-D-gluconate (R01541, EC 2.7.1.45). Catalysed by 2-dehydro-3-deoxygluconokinase: EYZ66_03775.
  Oxaloacetate => Phosphoenolpyruvate. ATP + Oxaloacetate <=> ADP + Phosphoenolpyruvate + CO2 (R00341, EC 4.1.1.49). Catalysed by phosphoenolpyruvate carboxykinase (ATP): EYZ66_03485.
  (S)-Malate <=> Pyruvate + CO2. (S)-Malate + NADP+ <=> Pyruvate + CO2 + NADPH + H+ (R00216, EC 1.1.1.40). Catalysed by malate dehydrogenase (oxaloacetate-decarboxylating)(NADP+): EYZ66_02945.
  L-Serine => O-Acetyl-L-serine. L-Serine + Acetyl-CoA <=> O-Acetyl-L-serine + CoA (R00586, EC 2.3.1.30). Catalysed by serine O-acetyltransferase: EYZ66_13185.
  D-Ribose 5-phosphate <=> 5-Phospho-alpha-D-ribose 1-diphosphate. ATP + D-Ribose 5-phosphate <=> AMP + 5-Phospho-alpha-D-ribose 1-diphosphate (R01049, EC 2.7.6.1). Catalysed by ribose-phosphate pyrophosphokinase: EYZ66_11015.
  (Z)-But-2-ene-1,2,3-tricarboxylate <=> (2S,3R)-3-Hydroxybutane-1,2,3-tricarboxylate. (2S,3R)-3-Hydroxybutane-1,2,3-tricarboxylate <=> (Z)-But-2-ene-1,2,3-tricarboxylate + H2O (R04425, EC 4.2.1.99). Catalysed by aconitate hydratase 2 / 2-methylisocitrate dehydratase: acnB.
  Pyruvate => Acetyl-CoA. Pyruvate + CoA + NAD+ <=> Acetyl-CoA + CO2 + NADH + H+ (R00209, EC 1.2.1.104). Catalysed by pyruvate dehydrogenase E1 component: aceE (EYZ66_04530); dihydrolipoyl dehydrogenase: lpdA; pyruvate dehydrogenase E2 component (dihydrolipoyllysine-residue acetyltransferase): aceF (EYZ66_04535).
  Crotonoyl-CoA => Butanoyl-CoA. Butanoyl-CoA + NAD+ <=> Crotonoyl-CoA + NADH + H+ (R01171, EC 1.3.1.44). Catalysed by enoyl-[acyl-carrier protein] reductase / trans-2-enoyl-CoA reductase (NAD+): EYZ66_04570.
  2-Oxoglutarate => Succinyl-CoA. 2-Oxoglutarate + CoA + NAD+ <=> Succinyl-CoA + CO2 + NADH + H+ (R08549, EC 1.2.1.105). Catalysed by 2-oxoglutarate dehydrogenase E1 component: EYZ66_07295; dihydrolipoyl dehydrogenase: lpdA; 2-oxoglutarate dehydrogenase E2 component (dihydrolipoamide succinyltransferase): odhB.
  alpha-D-Glucose 6-phosphate <=> beta-D-Fructose 6-phosphate (R02740, EC 5.3.1.9). Catalysed by glucose-6-phosphate isomerase: EYZ66_08170.
  L-Serine => Ammonia + Pyruvate. L-Serine <=> Pyruvate + Ammonia (R00220, EC 4.3.1.19). Catalysed by threonine dehydratase: ilvA (EYZ66_12340).
  Formaldehyde => Formate. S-Formylglutathione + H2O <=> Formate + Glutathione (R00527, EC 3.1.2.12). Catalysed by S-formylglutathione hydrolase: fghA (EYZ66_00380), fghA (EYZ66_01305).
  Formaldehyde => Formate. S-(Hydroxymethyl)glutathione + NAD+ <=> S-Formylglutathione + NADH + H+ (R06983, EC 1.1.1.284). Catalysed by S-(hydroxymethyl)glutathione dehydrogenase / alcohol dehydrogenase: EYZ66_00385, EYZ66_01300.

[Modules complete in this genome]
  Serine biosynthesis, glycerate-3P => serine (M00020)
  Citrate cycle, first carbon oxidation, oxaloacetate => 2-oxoglutarate (M00010)
  Citrate cycle, second carbon oxidation, 2-oxoglutarate => oxaloacetate (M00011)
  Glyoxylate cycle (M00012)
  Glycolysis, core module involving three-carbon compounds (M00002)
  PRPP biosynthesis, ribose-5P => PRPP (M00005)
  Glycolysis (Embden-Meyerhof pathway), glucose => pyruvate (M00001)
  Pentose phosphate pathway, non-oxidative phase, fructose-6P => ribose-5P (M00007)
  Entner-Doudoroff pathway, glucose-6P => glyceraldehyde-3P + pyruvate (M00008)
  Citrate cycle (TCA cycle, Krebs cycle) (M00009)
  Glycine cleavage system (M00621)
  CAM (Crassulacean acid metabolism), dark (M00168)
  Pyruvate oxidation, pyruvate => acetyl-CoA (M00307)
